Amino sugar and nucleotide sugar metabolism in Cellulomonas fimi ATCC 484
Subsystem of KBase model GCF_000212695.1, a genome-scale metabolic model of Cellulomonas fimi ATCC 484. It holds 10 reactions and 14 genes.
The model file names no subsystems; reactions are grouped by the subsystem or pathway that their identifiers have in BiGG, VMH, KEGG or MetaCyc, so a group may be only a fragment of its pathway.

reaction | equation | compartment | EC | gene rule | PMID
N-Acetyl-D-glucosamine-6-phosphate amidohydrolase | H2O + N-Acetyl-D-glucosamine 6-phosphate <=> Acetate + D-Glucosamine phosphate | cytosol | 3.5.1.25 | CELF_RS06720 and CELF_RS14090 | -
D-glucosamine-6-phosphate aminohydrolase (ketol isomerizing) | H2O + D-Glucosamine phosphate => NH3 + D-fructose-6-phosphate | cytosol | 3.5.99.6 | CELF_RS06780 | -
D-Glucosamine 1-phosphate 1,6-phosphomutase | D-Glucosamine1-phosphate <=> D-Glucosamine phosphate | cytosol | 5.4.2.10 | CELF_RS05545 and CELF_RS05250 | -
UDP-N-acetylmuramate:NADP+ oxidoreductase | NADP + UDP-MurNAc <=> NADPH + H+ + UDP-N-acetylglucosamine enolpyruvate | cytosol | 1.1.1.158, 1.3.1.98 | CELF_RS04920 | -
Phosphoenolpyruvate:UDP-N-acetyl-D-glucosamine 1-carboxyvinyl-transferase | UDP-N-acetylglucosamine + Phosphoenolpyruvate <=> Phosphate + UDP-N-acetylglucosamine enolpyruvate | cytosol | 2.5.1.7 | CELF_RS12385 | -
chitobiose N-acetylglucosaminohydrolase | H2O + Chitobiose => 2 N-Acetyl-D-glucosamine | cytosol | 3.2.1.52 | CELF_RS15040 and CELF_RS00410 and CELF_RS15545 | -
N-acetyl-D-glucosamine 2-epimerase | N-Acetyl-D-glucosamine <=> N-Acetyl-D-mannosamine | cytosol | 2.7.1.59, 5.1.3.8 | CELF_RS18180 | -
Acetyl-CoA:D-glucosamine-1-phosphate N-acetyltransferase | Acetyl-CoA + D-Glucosamine1-phosphate => CoA + H+ + N-Acetyl-D-glucosamine1-phosphate | cytosol | 2.3.1.157 | CELF_RS15405 | -
UTP:N-acetyl-alpha-D-glucosamine-1-phosphate uridylyltransferase | UTP + N-Acetyl-D-glucosamine1-phosphate <=> PPi + UDP-N-acetylglucosamine | cytosol | 2.7.7.23 | CELF_RS15405 | -
UDP-N-acetyl-D-glucosamine 4-epimerase | UDP-N-acetylglucosamine <=> UDP-N-acetyl-D-galactosamine | cytosol | 5.1.3.2, 5.1.3.7 | CELF_RS00980 and CELF_RS16000 | -

Genes: CELF_RS00980, CELF_RS16000, CELF_RS06720, CELF_RS14090, CELF_RS06780, CELF_RS04920, CELF_RS12385, CELF_RS15040, CELF_RS00410, CELF_RS15545, CELF_RS15405, CELF_RS18180, CELF_RS05545, CELF_RS05250